A KEGG organism pathway
Organism: Penicillium rubens (Eukaryotes > Fungi > Ascomycetes > Eurotiomycetes) (part 6 of 9)
The steps and any description are KEGG's general ones. This genome's genes are matched to them by orthology.

## Further reactions
  Hexadecanoic acid <=> Palmitoyl-CoA. Palmitoyl-CoA + H2O <=> CoA + Hexadecanoic acid (R01274, EC 3.1.2.22). Catalysed by palmitoyl-protein thioesterase: N7525_002491.
  Palmitoyl-CoA + Retinol <=> CoA + Retinyl palmitate (R02367, EC 2.3.1.76). Catalysed by diacylglycerol O-acyltransferase 1: N7525_003710.
  Retinol <=> Retinal. Retinol + NAD+ <=> Retinal + NADH + H+ (R02124, EC 1.1.1.1). Catalysed by S-(hydroxymethyl)glutathione dehydrogenase / alcohol dehydrogenase: N7525_003015, N7525_003894, N7525_010221; alcohol dehydrogenase, propanol-preferring: N7525_001258, N7525_001512, N7525_001847, N7525_002331, N7525_006281, N7525_006583, N7525_007491, N7525_008695.
  Links Retinol and Retinyl ester. Acyl-CoA + Retinol <=> CoA + Retinyl ester (R02366, EC 2.3.1.76). Catalysed by diacylglycerol O-acyltransferase 1: N7525_003710.
  11-cis-Retinol <=> 11-cis-Retinyl palmitate. Palmitoyl-CoA + 11-cis-Retinol <=> CoA + 11-cis-Retinyl palmitate (R08381, EC 2.3.1.76). Catalysed by diacylglycerol O-acyltransferase 1: N7525_003710.
  CoA <=> Acyl-carrier protein. CoA + Apo-[acyl-carrier protein] <=> Adenosine 3',5'-bisphosphate + Acyl-carrier protein (R01625, EC 2.7.8.7). Catalysed by holo-[acyl-carrier protein] synthase: N7525_003552.
  Hexadecanoyl-[acp] <=> Palmitoyl-CoA. Hexadecanoyl-[acp] + CoA <=> Palmitoyl-CoA + Acyl-carrier protein (R10700, EC 2.3.1.86). Catalysed by fatty acid synthase subunit beta, fungi type: N7525_000072, N7525_007667.
  Malonyl-CoA <=> Very-long-chain 3-oxoacyl-CoA. Very-long-chain acyl-CoA + Malonyl-CoA <=> Very-long-chain 3-oxoacyl-CoA + CO2 + CoA (R10825, EC 2.3.1.199). Catalysed by fatty acid elongase 3: N7525_008393.
  Acetoacetyl-CoA <=> Acetoacetate. Succinyl-CoA + Acetoacetate <=> Succinate + Acetoacetyl-CoA (R00410, EC 2.8.3.5). Catalysed by 3-oxoacid CoA-transferase: N7525_000057, N7525_005821.
  Acetoacetyl-CoA <=> Acetoacetate. ATP + Acetoacetate + CoA <=> AMP + Diphosphate + Acetoacetyl-CoA (R01357, EC 6.2.1.16). Catalysed by acetoacetyl-CoA synthetase: N7525_003104, N7525_006089.
  Acetoacetyl-CoA <=> (S)-3-Hydroxybutanoyl-CoA. (S)-3-Hydroxybutanoyl-CoA + NADP+ <=> Acetoacetyl-CoA + NADPH + H+ (R01976, EC 1.1.1.157). Catalysed by 3-hydroxybutyryl-CoA dehydrogenase: N7525_003482.
  Episterol <=> 5,7,24(28)-Ergostatrienol. Episterol + 2 Ferrocytochrome b5 + Oxygen + 2 H+ <=> 5,7,24(28)-Ergostatrienol + 2 Ferricytochrome b5 + 2 H2O (R07505). Catalysed by Delta7-sterol 5-desaturase: N7525_002055, N7525_004854.
  24-Methylenecholesterol <=> 24-epi-Campesterol. 24-Methylenecholesterol + NADPH + H+ <=> 24-epi-Campesterol + NADP+ (R11096, EC 1.3.1.-). Catalysed by Delta24-sterol reductase: N7525_006149.
  Carnosine <=> beta-Alanyl-N(pi)-methyl-L-histidine. S-Adenosyl-L-methionine + Carnosine <=> S-Adenosyl-L-homocysteine + beta-Alanyl-N(pi)-methyl-L-histidine (R02144, EC 2.1.1.22). Catalysed by carnosine N-methyltransferase: N7525_010210.
  3-Oxopropanoate <=> beta-Alanine. beta-Alanine + 2-Oxoglutarate <=> 3-Oxopropanoate + L-Glutamate (R00908, EC 2.6.1.19). Catalysed by 4-aminobutyrate aminotransferase / (S)-3-amino-2-methylpropionate transaminase: N7525_008305.
  Methylmalonate <=> (R)-Methylmalonyl-CoA. Methylmalonate + CoA + ATP <=> (R)-Methylmalonyl-CoA + AMP + Diphosphate (R03383, EC 6.2.1.-). Catalysed by malonyl-CoA/methylmalonyl-CoA synthetase: N7525_002592.
  Propanoyl-CoA <=> 2-Methylacetoacetyl-CoA. Propanoyl-CoA + Acetyl-CoA <=> CoA + 2-Methylacetoacetyl-CoA (R00927, EC 2.3.1.16). Catalysed by acetyl-CoA acyltransferase 1: N7525_002734, N7525_005551, N7525_006954, N7525_009982.
  Propanoyl-CoA <=> Enzyme N6-(S-propyldihydrolipoyl)lysine. Propanoyl-CoA + Enzyme N6-(dihydrolipoyl)lysine <=> CoA + Enzyme N6-(S-propyldihydrolipoyl)lysine (R10998, EC 2.3.1.168). Catalysed by 2-oxoisovalerate dehydrogenase E2 component (dihydrolipoyl transacylase): N7525_005704.
  2,5-Dichloro-4-oxohex-2-enedioate <=> 2,5-Dichloro-carboxymethylenebut-2-en-4-olide. 2,5-Dichloro-carboxymethylenebut-2-en-4-olide + H2O <=> 2,5-Dichloro-4-oxohex-2-enedioate (R06835, EC 3.1.1.45). Catalysed by carboxymethylenebutenolidase: N7525_005174, N7525_006122.
  L-Glutamate <=> L-Glutamine. L-Glutamine + H2O <=> L-Glutamate + Ammonia (R00256, EC 6.3.5.5). Catalysed by carbamoyl-phosphate synthase large subunit: N7525_004352; carbamoyl-phosphate synthase small subunit: N7525_008314; carbamoyl-phosphate synthase / aspartate carbamoyltransferase: N7525_006351.
  2-Oxoglutaramate <=> 2-Oxoglutarate. 2-Oxoglutaramate + H2O <=> 2-Oxoglutarate + Ammonia (R00269, EC 3.5.1.3). Catalysed by omega-amidase: N7525_006043, N7525_010250.
  2-Oxoglutarate <=> L-Glutamate. 2 L-Glutamate + NAD+ <=> L-Glutamine + 2-Oxoglutarate + NADH + H+ (R00093, EC 1.4.1.14). Catalysed by glutamate synthase (NADH): N7525_005197.
  L-Glutamate <=> (S)-1-Pyrroline-5-carboxylate. (S)-1-Pyrroline-5-carboxylate + NAD+ + 2 H2O <=> L-Glutamate + NADH + H+ (R00707, EC 1.2.1.88). Catalysed by 1-pyrroline-5-carboxylate dehydrogenase: N7525_000368, N7525_001675, N7525_006553.
  2-Oxoglutarate <=> L-Glutamate. L-Glutamate + NAD+ + H2O <=> 2-Oxoglutarate + Ammonia + NADH + H+ (R00243, EC 1.4.1.2). Catalysed by glutamate dehydrogenase: N7525_005409.
  Glycine + 2-Oxoglutarate <=> Glyoxylate + L-Glutamate. Glycine + H2O + Oxygen <=> Glyoxylate + Ammonia + Hydrogen peroxide (R00366, EC 1.4.3.3). Catalysed by D-amino-acid oxidase: N7525_000098, N7525_006823, N7525_007039, N7525_009069.
  Glyoxylate <=> (4R)-4-Hydroxy-2-oxoglutarate. (4R)-4-Hydroxy-2-oxoglutarate <=> Pyruvate + Glyoxylate (R00471, EC 4.1.3.16). Catalysed by 4-hydroxy-2-oxoglutarate aldolase: N7525_006160, N7525_006169, N7525_007792, N7525_009429.
  (4R)-4-Hydroxy-2-oxoglutarate <=> L-erythro-4-Hydroxyglutamate. L-erythro-4-Hydroxyglutamate + 2-Oxoglutarate <=> (4R)-4-Hydroxy-2-oxoglutarate + L-Glutamate (R05052, EC 2.6.1.1). Catalysed by aspartate aminotransferase, cytoplasmic: N7525_004008, N7525_004077, N7525_004417, N7525_011370; aspartate aminotransferase, mitochondrial: N7525_005053.
  L-erythro-4-Hydroxyglutamate <=> L-1-Pyrroline-3-hydroxy-5-carboxylate. L-1-Pyrroline-3-hydroxy-5-carboxylate + NAD+ + 2 H2O <=> L-erythro-4-Hydroxyglutamate + NADH + H+ (R04444, EC 1.2.1.88). Catalysed by 1-pyrroline-5-carboxylate dehydrogenase: N7525_000368, N7525_001675, N7525_006553.
  L-erythro-4-Hydroxyglutamate <=> L-1-Pyrroline-3-hydroxy-5-carboxylate. L-1-Pyrroline-3-hydroxy-5-carboxylate + NADP+ + 2 H2O <=> L-erythro-4-Hydroxyglutamate + NADPH + H+ (R04445, EC 1.2.1.88). Catalysed by 1-pyrroline-5-carboxylate dehydrogenase: N7525_000368, N7525_001675, N7525_006553.
  L-erythro-4-Hydroxyglutamate <=> L-4-Hydroxyglutamate semialdehyde. L-erythro-4-Hydroxyglutamate + NADH + H+ <=> L-4-Hydroxyglutamate semialdehyde + NAD+ + H2O (R05051, EC 1.2.1.88). Catalysed by 1-pyrroline-5-carboxylate dehydrogenase: N7525_000368, N7525_001675, N7525_006553.
  L-Serine + Glyoxylate <=> Glycine + Hydroxypyruvate. L-Serine + Pyruvate <=> Hydroxypyruvate + L-Alanine (R00585, EC 2.6.1.51). Catalysed by alanine-glyoxylate transaminase / serine-glyoxylate transaminase / serine-pyruvate transaminase: N7525_011404.
  Pyridoxine <=> Pyridoxine phosphate. ATP + Pyridoxine <=> ADP + Pyridoxine phosphate (R01909, EC 2.7.1.35). Catalysed by pyridoxine kinase: N7525_003848.
  Glycine <=> L-Threonine. L-Threonine <=> Glycine + Acetaldehyde (R00751, EC 4.1.2.48). Catalysed by threonine aldolase: N7525_002344, N7525_005605.
  alpha-Aminopropiononitrile <=> Alanine. alpha-Aminopropiononitrile + 2 H2O <=> Alanine + Ammonia (R03542, EC 3.5.5.1). Catalysed by nitrilase: N7525_001266, N7525_004429, N7525_005534, N7525_006086.
  gamma-Amino-gamma-cyanobutanoate <=> Glutamate. gamma-Amino-gamma-cyanobutanoate + 2 H2O <=> Glutamate + Ammonia (R01887, EC 3.5.5.1). Catalysed by nitrilase: N7525_001266, N7525_004429, N7525_005534, N7525_006086.
  Pyruvate <=> (S)-Lactate. (S)-Lactate + 2 Ferricytochrome c <=> Pyruvate + 2 Ferrocytochrome c + 2 H+ (R00196, EC 1.1.2.3). Catalysed by L-lactate dehydrogenase (cytochrome): N7525_001179, N7525_001271, N7525_004529, N7525_005181, N7525_006153, N7525_007789.
  (S)-Lactate <=> Acetate. (S)-Lactate + Oxygen <=> Acetate + CO2 + H2O (R00319, EC 1.13.12.4). Catalysed by lactate 2-monooxygenase: N7525_003983.
  Acetate <=> Acetyl-CoA. Acetyl-CoA + H2O <=> CoA + Acetate (R00227, EC 3.1.2.1). Catalysed by acetyl-CoA hydrolase: N7525_002157.
  Acetate <=> Acetyl adenylate. ATP + Acetate <=> Diphosphate + Acetyl adenylate (R00316, EC 6.2.1.1). Catalysed by acetyl-CoA synthetase: N7525_005564.
  Acetyl adenylate <=> Acetyl-CoA. Acetyl adenylate + CoA <=> AMP + Acetyl-CoA (R00236, EC 6.2.1.1). Catalysed by acetyl-CoA synthetase: N7525_005564.
  Acetaldehyde <=> Acetate. Acetaldehyde + NAD+ + H2O <=> Acetate + NADH + H+ (R00710, EC 1.2.1.3). Catalysed by aldehyde dehydrogenase (NAD+): N7525_000106, N7525_000110, N7525_000714, N7525_003916, N7525_004431, N7525_004614, N7525_009501, N7525_010133.
  Pyruvate <=> (R)-Lactate. (R)-Lactate + 2 Ferricytochrome c <=> Pyruvate + 2 Ferrocytochrome c + 2 H+ (R00197, EC 1.1.2.4). Catalysed by D-lactate dehydrogenase (cytochrome): N7525_007733, N7525_008736.
  Pyruvate <=> Acetyl-CoA. Pyruvate + CoA + NAD+ <=> Acetyl-CoA + CO2 + NADH + H+ (R00209, EC 1.2.1.104). Catalysed by pyruvate dehydrogenase E1 component subunit alpha: N7525_001979, N7525_005159; pyruvate dehydrogenase E1 component subunit beta: N7525_000067; dihydrolipoyl dehydrogenase: N7525_008904; pyruvate dehydrogenase E2 component (dihydrolipoyllysine-residue acetyltransferase): N7525_008618.
  Pyruvate <=> (R)-Lactate. (R)-Lactate + NAD+ <=> Pyruvate + NADH + H+ (R00704, EC 1.1.1.28). Catalysed by D-lactate dehydrogenase: N7525_006203.
  Pyruvate <=> L-Cysteine. L-Cysteine + H2O <=> Hydrogen sulfide + Pyruvate + Ammonia (R00782, EC 4.4.1.1, 4.4.1.13). Catalysed by cystathionine gamma-lyase: N7525_007023; cysteine-S-conjugate beta-lyase: N7525_003563.
  L-Cystine <=> Thiocysteine. L-Cystine + H2O <=> Pyruvate + Ammonia + Thiocysteine (R02408, EC 4.4.1.1, 4.4.1.13). Catalysed by cystathionine gamma-lyase: N7525_007023; cysteine-S-conjugate beta-lyase: N7525_003563.
  L-Cysteate <=> 3-Sulfopyruvate. L-Cysteate + 2-Oxoglutarate <=> 3-Sulfopyruvate + L-Glutamate (R02433, EC 2.6.1.1). Catalysed by aspartate aminotransferase, cytoplasmic: N7525_004008, N7525_004077, N7525_004417, N7525_011370; aspartate aminotransferase, mitochondrial: N7525_005053.
  Pyruvate <=> Mercaptopyruvate. Mercaptopyruvate + Thioredoxin <=> Hydrogen sulfide + Pyruvate + Thioredoxin disulfide (R03105, EC 2.8.1.2). Catalysed by thiosulfate/3-mercaptopyruvate sulfurtransferase: N7525_007925.
  3-Sulfinylpyruvate <=> 3-Sulfino-L-alanine. 3-Sulfino-L-alanine + 2-Oxoglutarate <=> 3-Sulfinylpyruvate + L-Glutamate (R02619, EC 2.6.1.1). Catalysed by aspartate aminotransferase, cytoplasmic: N7525_004008, N7525_004077, N7525_004417, N7525_011370; aspartate aminotransferase, mitochondrial: N7525_005053.
  3-Sulfino-L-alanine <=> L-Cysteine. L-Cysteine + Oxygen <=> 3-Sulfino-L-alanine (R00893, EC 1.13.11.20). Catalysed by cysteine dioxygenase: N7525_000768, N7525_006961.
  L-Cysteine + [Enzyme]-cysteine <=> [Enzyme]-S-sulfanylcysteine. [Enzyme]-cysteine + L-Cysteine <=> [Enzyme]-S-sulfanylcysteine + L-Alanine (R07460, EC 2.8.1.7). Catalysed by cysteine desulfurase: N7525_002473.
  3-Sulfino-L-alanine <=> Hypotaurine. 3-Sulfino-L-alanine <=> Hypotaurine + CO2 (R02466, EC 4.1.1.15). Catalysed by glutamate decarboxylase: N7525_003240, N7525_006088, N7525_011553, Pc22g00970.
  Taurine <=> L-Cysteate. L-Cysteate <=> Taurine + CO2 (R01682, EC 4.1.1.15). Catalysed by glutamate decarboxylase: N7525_003240, N7525_006088, N7525_011553, Pc22g00970.
  Pyruvate <=> (R)-Lactate. Pyruvate + (R)-2-Hydroxyglutarate <=> (R)-Lactate + 2-Oxoglutarate (R11593, EC 1.1.99.40). Catalysed by (R)-2-hydroxyglutarate---pyruvate transhydrogenase: N7525_008041.
  Mercaptopyruvate <=> L-Cysteine. L-Cysteine + 2-Oxoglutarate <=> Mercaptopyruvate + Glutamate (R00896, EC 2.6.1.1). Catalysed by aspartate aminotransferase, cytoplasmic: N7525_004008, N7525_004077, N7525_004417, N7525_011370; aspartate aminotransferase, mitochondrial: N7525_005053.
  Phosphoenolpyruvate <=> Pyruvate. Nucleoside triphosphate + Pyruvate <=> NDP + Phosphoenolpyruvate (R02320, EC 2.7.1.40). Catalysed by pyruvate kinase: N7525_000412.
  Oxaloacetate <=> L-Aspartate. L-Aspartate + H2O + Oxygen <=> Oxaloacetate + Ammonia + Hydrogen peroxide (R00357, EC 1.4.3.2). Catalysed by L-amino-acid oxidase: N7525_009889, N7525_011303.
  Glyoxylate <=> Glycolate. Glycolate + NAD+ <=> Glyoxylate + NADH + H+ (R00717, EC 1.1.1.26). Catalysed by glyoxylate reductase: N7525_005728, N7525_006336.
  2-Oxoglutarate <=> Succinyl-CoA. 2-Oxoglutarate + CoA + NAD+ <=> Succinyl-CoA + CO2 + NADH + H+ (R08549, EC 1.2.1.105). Catalysed by 2-oxoglutarate dehydrogenase E1 component: N7525_005743; dihydrolipoyl dehydrogenase: N7525_008904; 2-oxoglutarate dehydrogenase E2 component (dihydrolipoamide succinyltransferase): N7525_009285.
  trans,trans-Farnesyl diphosphate <=> Aristolochene. trans,trans-Farnesyl diphosphate <=> Aristolochene + Diphosphate (R02307, EC 4.2.3.9). Catalysed by aristolochene synthase: N7525_001920.
  trans,trans-Farnesyl diphosphate <=> Squalene. 2 trans,trans-Farnesyl diphosphate + NADPH + H+ <=> Squalene + 2 Diphosphate + NADP+ (R06223, EC 2.5.1.21). Catalysed by farnesyl-diphosphate farnesyltransferase: N7525_007942.
  Lanosterol <=> 4,4-Dimethyl-5alpha-cholesta-8,14,24-trien-3beta-ol. Lanosterol + 6 Reduced ferredoxin + 6 H+ + 3 Oxygen <=> 4,4-Dimethyl-5alpha-cholesta-8,14,24-trien-3beta-ol + Formate + 6 Oxidized ferredoxin + 4 H2O (R12323, EC 1.14.15.36). Catalysed by sterol 14alpha-demethylase: N7525_001490, N7525_009306.
  Zymosterol <=> 5alpha-Cholesta-7,24-dien-3beta-ol (R04804, EC 5.3.3.5). Catalysed by cholestenol Delta-isomerase: N7525_006392, N7525_010196.
  Desmosterol <=> Cholesterol. Cholesterol + NADP+ <=> Desmosterol + H+ + NADPH (R01457, EC 1.3.1.72). Catalysed by Delta24-sterol reductase: N7525_006149.
  7-Dehydrodesmosterol <=> 7-Dehydrocholesterol. 7-Dehydrodesmosterol + NADPH + H+ <=> 7-Dehydrocholesterol + NADP+ (R07507, EC 1.3.1.72). Catalysed by Delta24-sterol reductase: N7525_006149.
  Succinate semialdehyde <=> 2,4-Dihydroxyhept-2-enedioate. Succinate semialdehyde + Pyruvate <=> 2,4-Dihydroxyhept-2-enedioate (R01647, EC 4.1.2.52). Catalysed by 4-hydroxy-2-oxoheptanedioate aldolase: N7525_000273, N7525_008054, N7525_008290.
  Lathosterol <=> 5alpha-Cholesta-7,24-dien-3beta-ol. Lathosterol + NADP+ <=> 5alpha-Cholesta-7,24-dien-3beta-ol + NADPH + H+ (R05703, EC 1.3.1.72). Catalysed by Delta24-sterol reductase: N7525_006149.
  2-Methylpropanoyl-CoA <=> 2-Methylprop-2-enoyl-CoA. 2-Methylpropanoyl-CoA + Acceptor <=> 2-Methylprop-2-enoyl-CoA + Reduced acceptor (R02661, EC 1.3.8.5, 1.3.8.7). Catalysed by acyl-CoA dehydrogenase: N7525_004113, N7525_008278; short-chain 2-methylacyl-CoA dehydrogenase: N7525_010366.
  2-Methylprop-2-enoyl-CoA <=> (S)-3-Hydroxyisobutyryl-CoA. 2-Methylprop-2-enoyl-CoA + H2O <=> (S)-3-Hydroxyisobutyryl-CoA (R04224, EC 4.2.1.17). Catalysed by enoyl-CoA hydratase: N7525_004246.
  (S)-3-Hydroxyisobutyryl-CoA <=> (S)-3-Hydroxyisobutyrate. (S)-3-Hydroxyisobutyryl-CoA + H2O <=> CoA + (S)-3-Hydroxyisobutyrate (R05064, EC 3.1.2.4). Catalysed by 3-hydroxyisobutyryl-CoA hydrolase: N7525_007300.
  (S)-3-Hydroxyisobutyrate <=> (S)-Methylmalonate semialdehyde. (S)-3-Hydroxyisobutyrate + NAD+ <=> (S)-Methylmalonate semialdehyde + NADH + H+ (R05066, EC 1.1.1.31). Catalysed by 3-hydroxyisobutyrate dehydrogenase: N7525_007580; 3-hydroxyisobutyrate/3-hydroxypropionate dehydrogenase: N7525_005050, N7525_006434.
  (S)-Methylmalonate semialdehyde <=> Propanoyl-CoA. (S)-Methylmalonate semialdehyde + CoA + NAD+ <=> Propanoyl-CoA + CO2 + NADH + H+ (R00935, EC 1.2.1.27). Catalysed by malonate-semialdehyde dehydrogenase (acetylating) / methylmalonate-semialdehyde dehydrogenase: N7525_005922, N7525_009537, N7525_010745.
  (S)-Methylmalonate semialdehyde <=> Methylmalonate. (S)-Methylmalonate semialdehyde + NAD+ + H2O <=> Methylmalonate + NADH + H+ (R03869, EC 1.2.1.3). Catalysed by aldehyde dehydrogenase (NAD+): N7525_000106, N7525_000110, N7525_000714, N7525_003916, N7525_004431, N7525_004614, N7525_009501, N7525_010133.
  (S)-Methylmalonate semialdehyde <=> L-3-Aminoisobutanoate. L-3-Aminoisobutanoate + 2-Oxoglutarate <=> (S)-Methylmalonate semialdehyde + L-Glutamate (R04188, EC 2.6.1.22). Catalysed by 4-aminobutyrate aminotransferase / (S)-3-amino-2-methylpropionate transaminase: N7525_008305.
  2-Methylpropanoyl-CoA <=> [Dihydrolipoyllysine-residue (2-methylpropanoyl)transferase] S-(2-methylpropanoyl)dihydrolipoyllysine. 2-Methylpropanoyl-CoA + Enzyme N6-(dihydrolipoyl)lysine <=> CoA + [Dihydrolipoyllysine-residue (2-methylpropanoyl)transferase] S-(2-methylpropanoyl)dihydrolipoyllysine (R02662, EC 2.3.1.168). Catalysed by 2-oxoisovalerate dehydrogenase E2 component (dihydrolipoyl transacylase): N7525_005704.
  (9Z,12Z,15Z)-Octadecatrienoic acid <=> Phosphatidylcholine. Phosphatidylcholine + H2O <=> 1-Acyl-sn-glycero-3-phosphocholine + (9Z,12Z,15Z)-Octadecatrienoic acid (R07859, EC 3.1.1.4). Catalysed by TAG lipase / steryl ester hydrolase / phospholipase A2 / LPA acyltransferase: N7525_010986; cytosolic phospholipase A2: N7525_009801.
  Phosphatidylcholine <=> Phosphatidate. Phosphatidylcholine + H2O <=> Phosphatidate + Choline (R01310, EC 3.1.4.4). Catalysed by phospholipase D1/2: N7525_006658, N7525_008623, N7525_009258.
  Phenylpyruvate <=> 2-Hydroxyphenylacetate. Phenylpyruvate + Oxygen <=> 2-Hydroxyphenylacetate + CO2 (R01372, EC 1.13.11.27). Catalysed by 4-hydroxyphenylpyruvate dioxygenase: N7525_001659, N7525_005523.
  L-Phenylalanine <=> Phenylpyruvate. L-Phenylalanine + H2O + Oxygen <=> Phenylpyruvate + Ammonia + Hydrogen peroxide (R00689, EC 1.4.3.2). Catalysed by L-amino-acid oxidase: N7525_009889, N7525_011303.
  2-Phenylacetamide <=> Phenylacetic acid. 2-Phenylacetamide + H2O <=> Phenylacetic acid + Ammonia (R02540, EC 3.5.1.4). Catalysed by amidase: N7525_001583, N7525_002070, N7525_003534, N7525_005980, N7525_006018, N7525_007572, N7525_008230, N7525_008437, N7525_008803, N7525_009499, N7525_010980.
  2,5-Dihydroxybenzoate <=> Maleylpyruvate. 2,5-Dihydroxybenzoate + Oxygen <=> Maleylpyruvate (R02656, EC 1.13.11.4). Catalysed by gentisate 1,2-dioxygenase: N7525_004574, N7525_008697.
  3-Fumarylpyruvate <=> Fumarate + Pyruvate. 3-Fumarylpyruvate + H2O <=> Fumarate + Pyruvate (R01085, EC 3.7.1.5). Catalysed by acylpyruvate hydrolase: N7525_009074.
  Phenylacetic acid <=> 2-Hydroxyphenylacetate. Phenylacetic acid + [Reduced NADPH---hemoprotein reductase] + Oxygen <=> 2-Hydroxyphenylacetate + [Oxidized NADPH---hemoprotein reductase] + H2O (R05487, EC 1.14.14.54). Catalysed by phenylacetate 2-hydroxylase: N7525_005978, N7525_007972.
  L-Phenylalanine <=> 2-Phenylacetamide. L-Phenylalanine + Oxygen <=> 2-Phenylacetamide + CO2 (R00698, EC 1.11.1.21). Catalysed by catalase-peroxidase: N7525_001229.
  L-Phenylalanine <=> Phenethylamine. L-Phenylalanine <=> Phenethylamine + CO2 (R00699, EC 4.1.1.28). Catalysed by aromatic-L-amino-acid/L-tryptophan decarboxylase: N7525_000023.
  L-Tyrosine + 3,4-Dihydroxy-L-phenylalanine <=> Dopaquinone. 3,4-Dihydroxy-L-phenylalanine + L-Tyrosine + Oxygen <=> Dopaquinone + 3,4-Dihydroxy-L-phenylalanine + H2O (R02078, EC 1.14.18.1). Catalysed by tyrosinase: N7525_004501, N7525_006341, N7525_009930, N7525_010038.
  Mandelonitrile <=> Prunasin. Prunasin + H2O <=> Mandelonitrile + D-Glucose (R02558, EC 3.2.1.21). Catalysed by beta-glucosidase: N7525_003262, N7525_010398; beta-glucosidase: N7525_000791, N7525_001467, N7525_002107, N7525_003972, N7525_004844, N7525_004902, N7525_007889, N7525_008339, N7525_009411, N7525_009731, N7525_010927.
  Prunasin <=> Amygdalin. Prunasin + D-Glucose <=> Amygdalin + H2O (R02985, EC 3.2.1.21). Catalysed by beta-glucosidase: N7525_003262, N7525_010398; beta-glucosidase: N7525_000791, N7525_001467, N7525_002107, N7525_003972, N7525_004844, N7525_004902, N7525_007889, N7525_008339, N7525_009411, N7525_009731, N7525_010927.
  Caffeate <=> Caffeoyl-CoA. ATP + Caffeate + CoA <=> AMP + Diphosphate + Caffeoyl-CoA (R01943, EC 6.2.1.12). Catalysed by 4-coumarate--CoA ligase: N7525_002942, N7525_004338, N7525_006344.
  Isoquercitrin <=> Rutin. Rutin + H2O <=> Isoquercitrin + beta-L-Rhamnose (R13063, EC 3.2.1.40). Catalysed by alpha-L-rhamnosidase: N7525_010111.
  Quercetin <=> Isoquercitrin. Isoquercitrin + H2O <=> Quercetin + beta-D-Glucose (R13065, EC 3.2.1.21). Catalysed by beta-glucosidase: N7525_000791, N7525_001467, N7525_002107, N7525_003972, N7525_004844, N7525_004902, N7525_007889, N7525_008339, N7525_009411, N7525_009731, N7525_010927.
  Ferulate <=> Feruloyl-CoA. ATP + Ferulate + CoA <=> AMP + Diphosphate + Feruloyl-CoA (R02194, EC 6.2.1.12). Catalysed by 4-coumarate--CoA ligase: N7525_002942, N7525_004338, N7525_006344.
  Sinapate <=> Sinapoyl-CoA. ATP + Sinapate + CoA <=> AMP + Diphosphate + Sinapoyl-CoA (R02221, EC 6.2.1.12). Catalysed by 4-coumarate--CoA ligase: N7525_002942, N7525_004338, N7525_006344.
  5-Hydroxyferulic acid <=> 5-Hydroxyferuloyl-CoA. 5-Hydroxyferulic acid + CoA + ATP <=> 5-Hydroxyferuloyl-CoA + AMP + Diphosphate (R06583, EC 6.2.1.12). Catalysed by 4-coumarate--CoA ligase: N7525_002942, N7525_004338, N7525_006344.
  4-Coumaryl alcohol <=> p-Hydroxyphenyl lignin (R04007, EC 1.11.1.21). Catalysed by catalase-peroxidase: N7525_001229.
  Coniferyl alcohol <=> Guaiacyl lignin (R02596, EC 1.11.1.21). Catalysed by catalase-peroxidase: N7525_001229.
  Sinapyl alcohol <=> Syringyl lignin (R03919, EC 1.11.1.21). Catalysed by catalase-peroxidase: N7525_001229.
  D-Ribulose 5-phosphate <=> D-Ribulose. ATP + D-Ribulose <=> ADP + D-Ribulose 5-phosphate (R01526, EC 2.7.1.47). Catalysed by D-ribulokinase: N7525_003589.
  GMP <=> GDP. GDP + H2O <=> GMP + Orthophosphate (R00328, EC 3.6.1.5). Catalysed by Golgi apyrase: N7525_007685.
  GDP <=> GTP. GTP + H2O <=> GDP + Orthophosphate (R00335, EC 3.6.1.5). Catalysed by Golgi apyrase: N7525_007685.
  Guanosine 3'-diphosphate 5'-triphosphate <=> Guanosine 3',5'-bis(diphosphate). Guanosine 3'-diphosphate 5'-triphosphate + H2O <=> Guanosine 3',5'-bis(diphosphate) + Orthophosphate (R03409, EC 3.6.1.11). Catalysed by exopolyphosphatase: N7525_008129.
  GDP <=> GTP. GTP + Pyruvate <=> GDP + Phosphoenolpyruvate (R00430, EC 2.7.1.40). Catalysed by pyruvate kinase: N7525_000412.
  GTP <=> 3',5'-Cyclic GMP. GTP <=> 3',5'-Cyclic GMP + Diphosphate (R00434, EC 4.6.1.1). Catalysed by adenylate cyclase: N7525_001435.
  Xanthosine <=> Xanthine. Xanthosine + Orthophosphate <=> Xanthine + alpha-D-Ribose 1-phosphate (R02297, EC 2.4.2.1). Catalysed by purine-nucleoside phosphorylase: N7525_002050.
  1,7-Dimethylxanthine <=> 1,7-Dimethyluric acid. 1,7-Dimethylxanthine + Oxygen + H2O <=> 1,7-Dimethyluric acid + Hydrogen peroxide (R07977, EC 1.17.3.2). Catalysed by xanthine dehydrogenase/oxidase: N7525_005596.
  dGTP <=> dGMP. dGTP + H2O <=> dGMP + Diphosphate (R01855, EC 3.6.1.-). Catalysed by XTP/dITP diphosphohydrolase: N7525_008520.
  Deoxyguanosine <=> dGMP. dGMP + H2O <=> Deoxyguanosine + Orthophosphate (R01968, EC 3.1.3.89). Catalysed by 5'-deoxynucleotidase: N7525_002272, N7525_009754.
  Deoxyguanosine <=> Guanine. Deoxyguanosine + Orthophosphate <=> Guanine + 2-Deoxy-D-ribose 1-phosphate (R01969, EC 2.4.2.1). Catalysed by purine-nucleoside phosphorylase: N7525_002050.
  Dihydrofolate <=> Folate. Dihydrofolate + NAD+ <=> Folate + NADH + H+ (R02235, EC 1.5.1.3). Catalysed by dihydrofolate reductase: N7525_003786.
  Folate <=> Tetrahydrofolate. Tetrahydrofolate + 2 NAD+ <=> Folate + 2 NADH + 2 H+ (R00937, EC 1.5.1.3). Catalysed by dihydrofolate reductase: N7525_003786.
  Tetrahydrofolate <=> 10-Formyltetrahydrofolate. 10-Formyltetrahydrofolate + H2O <=> Formate + Tetrahydrofolate (R00944, EC 3.5.1.10). Catalysed by formyltetrahydrofolate deformylase: N7525_008646.
  5,10-Methylenetetrahydrofolate <=> 5-Methyltetrahydrofolate. 5-Methyltetrahydrofolate + NADP+ <=> 5,10-Methylenetetrahydrofolate + NADPH + H+ (R01224, EC 1.5.1.53). Catalysed by methylenetetrahydrofolate reductase (NADPH): N7525_008123, N7525_009990.
  Folinic acid <=> 5,10-Methenyltetrahydrofolate. ATP + Folinic acid + H+ <=> ADP + Orthophosphate + 5,10-Methenyltetrahydrofolate (R02301, EC 6.3.3.2). Catalysed by 5-formyltetrahydrofolate cyclo-ligase: N7525_008587.
  Tetrahydrofolate <=> 10-Formyltetrahydrofolate. L-Methionyl-tRNA + 10-Formyltetrahydrofolate <=> Tetrahydrofolate + N-Formylmethionyl-tRNA (R03940, EC 2.1.2.9). Catalysed by methionyl-tRNA formyltransferase: N7525_000194, Pc14g01950.
  Tetrahydrofolate <=> 5,10-Methenyltetrahydrofolate. 5'-Phosphoribosylglycinamide + 5,10-Methenyltetrahydrofolate + H2O <=> 5'-Phosphoribosyl-N-formylglycinamide + Tetrahydrofolate (R04326, EC 2.1.2.2). Catalysed by phosphoribosylglycinamide formyltransferase: N7525_004258.
  Folate <=> Tetrahydrofolate. Tetrahydrofolate + 2 NADP+ <=> Folate + 2 NADPH + 2 H+ (R00940, EC 1.5.1.3). Catalysed by dihydrofolate reductase: N7525_003786.
  Dihydrofolate <=> Folate. Dihydrofolate + NADP+ <=> Folate + NADPH + H+ (R02236, EC 1.5.1.3). Catalysed by dihydrofolate reductase: N7525_003786.
  L-Methionine <=> 4-Methylthio-2-oxobutanoic acid. L-Methionine + H2O + Oxygen <=> 4-Methylthio-2-oxobutanoic acid + Ammonia + Hydrogen peroxide (R00648, EC 1.4.3.2). Catalysed by L-amino-acid oxidase: N7525_009889, N7525_011303.
  Thiosulfate <=> Sulfite. Thiosulfate + Cyanide ion <=> Sulfite + Thiocyanate (R01931, EC 2.8.1.1). Catalysed by thiosulfate/3-mercaptopyruvate sulfurtransferase: N7525_007925.
  Sulfate <=> Adenylyl sulfate. ADP + Sulfate <=> Orthophosphate + Adenylyl sulfate (R00530, EC 2.7.7.5). Catalysed by sulfate adenylyltransferase (ADP) / ATP adenylyltransferase: N7525_009432.
  Adenylyl sulfate <=> P1,P4-Bis(5'-adenosyl)tetraphosphate. Adenylyl sulfate + ATP <=> Sulfate + P1,P4-Bis(5'-adenosyl)tetraphosphate (R01618, EC 2.7.7.53). Catalysed by sulfate adenylyltransferase (ADP) / ATP adenylyltransferase: N7525_009432.
  ADP <=> AMP. ADP + H2O <=> AMP + Orthophosphate (R00122, EC 3.6.1.5). Catalysed by Golgi apyrase: N7525_007685.
  AMP <=> Adenosine. ATP + Adenosine <=> ADP + AMP (R00185, EC 2.7.1.20). Catalysed by adenosine kinase: N7525_008266.
  Adenosine <=> Adenine. Adenosine + Orthophosphate <=> Adenine + alpha-D-Ribose 1-phosphate (R01561, EC 2.4.2.1). Catalysed by purine-nucleoside phosphorylase: N7525_002050.
  AMP <=> Adenine. AMP + Diphosphate <=> Adenine + 5-Phospho-alpha-D-ribose 1-diphosphate (R00190, EC 2.4.2.7). Catalysed by adenine phosphoribosyltransferase: N7525_007751.
  P1,P4-Bis(5'-adenosyl)tetraphosphate <=> ADP. ADP + ATP <=> Orthophosphate + P1,P4-Bis(5'-adenosyl)tetraphosphate (R00126, EC 2.7.7.53). Catalysed by sulfate adenylyltransferase (ADP) / ATP adenylyltransferase: N7525_009432.
  ATP <=> 3',5'-Cyclic AMP. ATP <=> 3',5'-Cyclic AMP + Diphosphate (R00089, EC 4.6.1.1). Catalysed by adenylate cyclase: N7525_001435.
  dATP <=> dADP. dATP + Pyruvate <=> dADP + Phosphoenolpyruvate (R01138, EC 2.7.1.40). Catalysed by pyruvate kinase: N7525_000412.
  dADP <=> dAMP. ATP + dAMP <=> ADP + dADP (R01547, EC 2.7.4.3). Catalysed by adenylate kinase: N7525_002011; adenylate kinase: N7525_008521.
  dAMP <=> Deoxyadenosine. dAMP + H2O <=> Deoxyadenosine + Orthophosphate (R02088, EC 3.1.3.89). Catalysed by 5'-deoxynucleotidase: N7525_002272, N7525_009754.
  Deoxyadenosine <=> Deoxyinosine. Deoxyadenosine + H2O <=> Deoxyinosine + Ammonia (R02556, EC 3.5.4.4). Catalysed by adenosine deaminase: N7525_003121; adenosine deaminase CECR1: N7525_005960, N7525_010135.
  Deoxyadenosine <=> Adenine. Deoxyadenosine + Orthophosphate <=> Adenine + 2-Deoxy-D-ribose 1-phosphate (R02557, EC 2.4.2.1). Catalysed by purine-nucleoside phosphorylase: N7525_002050.
  Hydrogen sulfide <=> S-Sulfanylglutathione. Hydrogen sulfide + Glutathione + Quinone <=> S-Sulfanylglutathione + Hydroquinone (R11929, EC 1.8.5.8). Catalysed by eukaryotic sulfide quinone oxidoreductase: N7525_011225.
  L-Methionine <=> L-Methionine S-oxide. L-Methionine + Thioredoxin disulfide + H2O <=> L-Methionine S-oxide + Thioredoxin (R02025, EC 1.8.4.14). Catalysed by L-methionine (R)-S-oxide reductase: N7525_008992.
  1-(5'-Phosphoribosyl)-5-amino-4-imidazolecarboxamide <=> 5-Amino-4-imidazolecarboxyamide. 1-(5'-Phosphoribosyl)-5-amino-4-imidazolecarboxamide + Diphosphate <=> 5-Amino-4-imidazolecarboxyamide + 5-Phospho-alpha-D-ribose 1-diphosphate (R04378, EC 2.4.2.7). Catalysed by adenine phosphoribosyltransferase: N7525_007751.
  Hypoxanthine <=> Adenine. Adenine + H2O <=> Hypoxanthine + Ammonia (R01244, EC 3.5.4.2). Catalysed by adenine deaminase: N7525_010698.
  Hypoxanthine <=> Deoxyinosine. Deoxyinosine + Orthophosphate <=> Hypoxanthine + 2-Deoxy-D-ribose 1-phosphate (R02748, EC 2.4.2.1). Catalysed by purine-nucleoside phosphorylase: N7525_002050.
  Dimethylallyl diphosphate <=> tRNA containing 6-isopentenyladenosine. Dimethylallyl diphosphate + tRNA adenine <=> Diphosphate + tRNA containing 6-isopentenyladenosine (R01122, EC 2.5.1.75). Catalysed by tRNA dimethylallyltransferase: N7525_002065.
  3-Methyl-2-oxobutanoic acid <=> [Dihydrolipoyllysine-residue (2-methylpropanoyl)transferase] S-(2-methylpropanoyl)dihydrolipoyllysine. 3-Methyl-2-oxobutanoic acid + Enzyme N6-(lipoyl)lysine <=> [Dihydrolipoyllysine-residue (2-methylpropanoyl)transferase] S-(2-methylpropanoyl)dihydrolipoyllysine + CO2 (R01701, EC 1.2.4.4). Catalysed by 2-oxoisovalerate dehydrogenase E1 component subunit alpha: N7525_001685; 2-oxoisovalerate dehydrogenase E1 component subunit beta: N7525_001458.
  2-Oxobutanoate <=> 2-(alpha-Hydroxypropyl)thiamine diphosphate. 2-Oxobutanoate + Thiamin diphosphate <=> 2-(alpha-Hydroxypropyl)thiamine diphosphate + CO2 (R10996, EC 1.2.4.4). Catalysed by 2-oxoisovalerate dehydrogenase E1 component subunit alpha: N7525_001685; 2-oxoisovalerate dehydrogenase E1 component subunit beta: N7525_001458.
  2-(alpha-Hydroxypropyl)thiamine diphosphate <=> Enzyme N6-(S-propyldihydrolipoyl)lysine. 2-(alpha-Hydroxypropyl)thiamine diphosphate + Enzyme N6-(lipoyl)lysine <=> Enzyme N6-(S-propyldihydrolipoyl)lysine + Thiamin diphosphate (R10997, EC 1.2.4.4). Catalysed by 2-oxoisovalerate dehydrogenase E1 component subunit alpha: N7525_001685; 2-oxoisovalerate dehydrogenase E1 component subunit beta: N7525_001458.
  (S)-3-Methyl-2-oxopentanoic acid <=> [Dihydrolipoyllysine-residue (2-methylpropanoyl)transferase] S-(2-methylbutanoyl)dihydrolipoyllysine. (S)-3-Methyl-2-oxopentanoic acid + Enzyme N6-(lipoyl)lysine <=> [Dihydrolipoyllysine-residue (2-methylpropanoyl)transferase] S-(2-methylbutanoyl)dihydrolipoyllysine + CO2 (R04225, EC 1.2.4.4). Catalysed by 2-oxoisovalerate dehydrogenase E1 component subunit alpha: N7525_001685; 2-oxoisovalerate dehydrogenase E1 component subunit beta: N7525_001458.
  (S)-2-Methylbutanoyl-CoA <=> [Dihydrolipoyllysine-residue (2-methylpropanoyl)transferase] S-(2-methylbutanoyl)dihydrolipoyllysine. (S)-2-Methylbutanoyl-CoA + Enzyme N6-(dihydrolipoyl)lysine <=> CoA + [Dihydrolipoyllysine-residue (2-methylpropanoyl)transferase] S-(2-methylbutanoyl)dihydrolipoyllysine (R03174, EC 2.3.1.168). Catalysed by 2-oxoisovalerate dehydrogenase E2 component (dihydrolipoyl transacylase): N7525_005704.
  D-Fructose <=> D-Fructose 6-phosphate. ATP + D-Fructose <=> ADP + D-Fructose 6-phosphate (R00760, EC 2.7.1.1). Catalysed by hexokinase: N7525_004038, N7525_005393, N7525_006968, N7525_009681, N7525_009851.
  D-Fructose <=> D-Fructose 1-phosphate. ATP + D-Fructose <=> ADP + D-Fructose 1-phosphate (R00866, EC 2.7.1.3). Catalysed by ketohexokinase: N7525_004177.
  D-Fructose 1-phosphate <=> Glycerone phosphate. D-Fructose 1-phosphate <=> Glycerone phosphate + D-Glyceraldehyde (R02568, EC 4.1.2.13). Catalysed by fructose-bisphosphate aldolase, class II: N7525_000853, N7525_007579, N7525_009369.
  alpha-D-Glucose <=> beta-D-Glucose (R01602, EC 5.1.3.3). Catalysed by aldose 1-epimerase: N7525_002594, N7525_009268, N7525_009354.
  beta-D-Glucose <=> beta-D-Glucose 6-phosphate. ATP + beta-D-Glucose <=> ADP + beta-D-Glucose 6-phosphate (R01600, EC 2.7.1.1). Catalysed by hexokinase: N7525_004038, N7525_005393, N7525_006968, N7525_009681, N7525_009851.

The pathway described above: Metabolic pathways - Penicillium rubens
KEGG pathway pcs01100
